# Cardiolipin Biosynthesis CL(12:0/12:0/a-17:0/a-17:0) (SMP0189228)

Organism: Homo sapiens
Category: Metabolite Pathway / Metabolic

## Summary
Cardiolipin (CL) is an important component of the inner mitochondrial membrane where it constitutes about 20% of the total lipid composition. It is essential for the optimal function of numerous enzymes that are involved in mitochondrial energy metabolism (Wikipedia). Cardiolipin biosynthesis occurs mainly in the mitochondria, but there also exists an alternative synthesis route for CDP-diacylglycerol that takes place in the endoplasmic reticulum. This second route may supplement this pathway. All membrane-localized enzymes are coloured dark green in the image. First, dihydroxyacetone phosphate (or glycerone phosphate) from glycolysis is used by the cytosolic enzyme glycerol-3-phosphate dehydrogenase [NAD(+)] to synthesize sn-glycerol 3-phosphate. Second, the mitochondrial outer membrane enzyme glycerol-3-phosphate acyltransferase esterifies an acyl-group to the sn-1 position of sn-glycerol 3-phosphate to form 1-acyl-sn-glycerol 3-phosphate (lysophosphatidic acid or LPA). Third, the enzyme 1-acyl-sn-glycerol-3-phosphate acyltransferase converts LPA into phosphatidic acid (PA or 1,2-diacyl-sn-glycerol 3-phosphate) by esterifying an acyl-group to the sn-2 position of the glycerol backbone. PA is then transferred to the inner mitochondrial membrane to continue cardiolipin synthesis. Fourth, magnesium-dependent phosphatidate cytidylyltransferase catalyzes the conversion of PA into CDP-diacylglycerol. Fifth, CDP-diacylglycerol--glycerol-3-phosphate 3-phosphatidyltransferase synthesizes phosphatidylglycerophosphate (PGP). Sixth, phosphatidylglycerophosphatase and protein-tyrosine phosphatase dephosphorylates PGP to form phosphatidylglycerol (PG). Last, cardiolipin synthase catalyzes the synthesis of cardiolipin by transferring a phosphatidyl group from a second CDP-diacylglycerol to PG. It requires a divalent metal cation cofactor.

## Reactions among these elements
1. Dihydroxyacetone phosphate + NADH => Glycerol 3-phosphate + NAD; catalyst: Glycerol-3-phosphate dehydrogenase [NAD(+)], cytoplasmic (GPD1)
2. Lauroyl-CoA + Glycerol 3-phosphate => Coenzyme A + LysoPA(12:0/0:0); catalyst: Glycerol-3-phosphate acyltransferase (GPAM), glycerol-3-phosphate acyltransferase
3. LysoPA(12:0/0:0) + Lauroyl-CoA => Coenzyme A + PA(12:0/12:0); catalyst: 1-Acyl-sn-glycerol-3-phosphate acyltransferase epsilon

## Proteins
Glycerol-3-phosphate dehydrogenase [NAD(+)], cytoplasmic (GPD1, P21695); 1-Acyl-sn-glycerol-3-phosphate acyltransferase epsilon (AGPAT5, Q9NUQ2); Phosphatidate cytidylyltransferase 2 (CDS2, O95674); CDP-diacylglycerol--glycerol-3-phosphate 3-phosphatidyltransferase, mitochondrial (PGS1, Q32NB8); Phosphatidylglycerophosphatase and protein-tyrosine phosphatase 1 (PTPMT1, Q8WUK0); Cardiolipin synthase (CRLS1, Q9UJA2); Glycerol-3-phosphate acyltransferase

## Genes in the diagram
GPAM

## Metabolites
CDP-DG(12:0/12:0); CDP-DG(a-17:0/a-17:0); Coenzyme A; Cytidine monophosphate; Cytidine triphosphate; Dihydroxyacetone phosphate; Glycerol 3-phosphate; Hydrogen Ion; Lauroyl-CoA; LysoPA(12:0/0:0); NAD; NADH; PA(12:0/12:0); PG(16:0/16:0); PGP(12:0/12:0); Phosphate; Pyrophosphate; Water

## References
PMID 16678169, PMID 21173190, PMID 22409430, PMID 18238778, PMID 24549054, PMID 7772607, PMID 14702039, PMID 17974005